One subsystem of Generic genome-scale metabolic model of Homo sapiens (QuantitativeBiology/ai-hackathon-humangem), a genome-scale metabolic model of Homo sapiens: 35 reactions and 59 genes.

1. linoleate:oxygen 9-oxidoreductase
   linoleate + O2 → 9(S)-HPODE  (cytosol)

2. prostaglandin-endoperoxide synthase (9(S)-HPODE), EC 1.14.99.1
   9(S)-HPODE + H+ + NADPH ⇌ 9-hydroxyoctadecadienoate + H2O + NADP+  (cytosol)
   Genes: PTGS2 or PTGS1

3. linoleate:oxygen 11S-oxidoreductase, EC 1.13.11.45
   linoleate + O2 → 11-HpODE  (cytosol)
   Evidence: PMID 11686005

4. Linoleate:oxygen 13-oxidoreductase, EC 1.13.11.12, 1.13.11.33
   linoleate + O2 → 13(S)-HPODE  (cytosol)
   Genes: ALOX15 or ALOX15B

5. glutathione peroxidase (13(S)-HPODE), EC 1.11.1.9
   13(S)-HPODE + H+ + NADPH → 13(S)-HODE + H2O + NADP+  (cytosol)
   Genes: GPX7 or PRDX6 or GPX8 or GPX4 or GPX2 or GPX6 or GPX3 or GPX5 or GPX1

6. 13(S)-HPODE hydrolysis
   13(S)-HPODE + H2O ⇌ 4-hydroperoxy-2-nonenal + nonanoic acid  (cytosol)
   Evidence: PMID 11408659, 11686005

7. 4-hydroperoxy-2-nonenal to 4-oxo-2-nonenal conversion
   4-hydroperoxy-2-nonenal ⇌ 4-oxo-2-nonenal + H2O  (cytosol)
   Evidence: PMID 11408659, 11686005

8. 1-hydroperoxy-8-carboxyoctyl-3,4... to 4-oxo-2-nonenal conversion
   1-hydroperoxy-8-carboxyoctyl-3,4-epoxynon-(2E)-enyl-ether ⇌ 4-oxo-2-nonenal + azelaic acid + 3 H+  (cytosol)
   Evidence: PMID 11686005, 11408659

9. 1-hydroperoxy-8-carboxyoctyl-3,4... to 3,4-epoxynonanal conversion
   1-hydroperoxy-8-carboxyoctyl-3,4-epoxynon-(2E)-enyl-ether ⇌ 3,4-epoxynonanal + azelaic acid + H+  (cytosol)
   Evidence: PMID 11686005, 11408659

10. 3,4-epoxynonanal to 4-hydroxy-2-nonenal conversion
   3,4-epoxynonanal ⇌ 4-hydroxy-2-nonenal  (cytosol)
   Evidence: PMID 11686005, 11408659

11. 13(S)-HPODE to 13-oxy-radical-octadecadienoate conversion
   13(S)-HPODE + ferricytochrome C + H+ ⇌ 13-oxy-radical-octadecadienoate + ferrocytochrome C + H2O  (cytosol)

12. 13-oxo-(9Z,11E)-tridecadienoate to 13-oxy-radical-octadecadienoate conversion
   13-oxo-(9Z,11E)-tridecadienoate + pentyl radical ⇌ 13-oxy-radical-octadecadienoate  (cytosol)
   Evidence: PMID 11742529

13. 12,13-epoxylinoleic acid-radical to 13-oxy-radical-octadecadienoate conversion
   12,13-epoxylinoleic acid-radical ⇌ 13-oxy-radical-octadecadienoate  (cytosol)
   Evidence: PMID 11742529

14. 12,13-epoxy-9-alkoxy-(10E)... to 12,13-epoxy-9-hydroperoxy... conversion
   12,13-epoxy-9-alkoxy-(10E)-octadecenoate + ferricytochrome C + H2O ⇌ 12,13-epoxy-9-hydroperoxy-(10E)-octadecenoate + ferrocytochrome C + H+  (cytosol)

15. 12,13-epoxy-9-hydroperoxy... to 12,13-epoxylinoleic acid-radical conversion
   12,13-epoxy-9-hydroperoxy-(10E)-octadecenoate + monodehydroascorbate ⇌ 12,13-epoxylinoleic acid-radical + ascorbate + O2  (cytosol)
   Evidence: PMID 11742529

16. unspecific monooxygenase (linoleate), EC 1.14.14.1
   H+ + linoleate + NADPH + O2 → 9(10)-EpOME + H2O + NADP+  (cytosol)
   Genes: CYP3A43 or CYP2D6 or CYP3A5 or CYP2E1 or CYP2J2 or CYP1B1 or CYP2C9 or CYP2C8 or CYP1A1 or CYP1A2 or CYP4B1 or CYP2U1 or CYP3A4 or CYP2C19 or CYP2S1 or CYP4F11 or CYP4Z1 or CYP4F12 or CYP4F8 or CYP2B6 or CYP2F1 or CYP2A13 or CYP2A7 or CYP2A6

17. 9(10)-EpOME hydrolase, EC 3.3.2.9, 3.3.2.10
   9(10)-EpOME + H2O ⇌ 9,10-hydroxyoctadec-12(Z)-enoate  (cytosol)
   Genes: EPHX2 or EPHX1
   Evidence: PMID 10933884

18. glucuronosyltransferase (9,10-hydroxyoctadec-12(Z)-enoate), EC 2.4.1.17
   9,10-hydroxyoctadec-12(Z)-enoate + UDP-glucuronate ⇌ 9-hydroxy-10-O-D-glucuronoside-(12Z)-octadecenoate + H+ + UDP  (cytosol)
   Genes: UGT2B10 or UGT2A3 or UGT2B28 or UGT3A1 or UGT2B4 or UGT1A6 or UGT3A2 or UGT2B7 or UGT2A1 or UGT2B15 or UGT2B17 or UGT2B11 or UGT1A5 or UGT1A9 or UGT1A1 or UGT1A8 or UGT1A10 or UGT1A3 or UGT1A7 or UGT1A4
   Evidence: PMID 10933884

19. glucuronosyltransferase (10-hydroxy-octadec-(12Z)-enoate-9-beta-D-glucuronide), EC 2.4.1.17
   10-hydroxy-octadec-(12Z)-enoate-9-beta-D-glucuronide + H+ + UDP ⇌ 9,10-hydroxyoctadec-12(Z)-enoate + UDP-glucuronate  (cytosol)
   Genes: UGT2B10 or UGT2A3 or UGT2B28 or UGT3A1 or UGT2B4 or UGT1A6 or UGT3A2 or UGT2B7 or UGT2A1 or UGT2B15 or UGT2B17 or UGT2B11 or UGT1A5 or UGT1A9 or UGT1A1 or UGT1A8 or UGT1A10 or UGT1A3 or UGT1A7 or UGT1A4
   Evidence: PMID 10933884

20. glucuronosyltransferase (12,13-hydroxyoctadec-9(z)-enoate), EC 2.4.1.17
   12,13-hydroxyoctadec-9(z)-enoate + UDP-glucuronate ⇌ 12-hydroxy-13-O-D-glucuronoside-octadec-(9Z)-enoate + H+ + UDP  (cytosol)
   Genes: UGT2B10 or UGT2A3 or UGT2B28 or UGT3A1 or UGT2B4 or UGT1A6 or UGT3A2 or UGT2B7 or UGT2A1 or UGT2B15 or UGT2B17 or UGT2B11 or UGT1A5 or UGT1A9 or UGT1A1 or UGT1A8 or UGT1A10 or UGT1A3 or UGT1A7 or UGT1A4
   Evidence: PMID 10933884

21. glucuronosyltransferase (12,13-hydroxyoctadec-9(z)-enoate), EC 2.4.1.17
   12,13-hydroxyoctadec-9(z)-enoate + UDP-glucuronate ⇌ 12-O-D-glucuronoside-13-hydroxyoctadec-(9Z)-enoate + H+ + UDP  (cytosol)
   Genes: UGT2B10 or UGT2A3 or UGT2B28 or UGT3A1 or UGT2B4 or UGT1A6 or UGT3A2 or UGT2B7 or UGT2A1 or UGT2B15 or UGT2B17 or UGT2B11 or UGT1A5 or UGT1A9 or UGT1A1 or UGT1A8 or UGT1A10 or UGT1A3 or UGT1A7 or UGT1A4
   Evidence: PMID 10933884

22. unspecific monooxygenase (linoleate), EC 1.14.14.1
   H+ + linoleate + NADPH + O2 → 9(10)-EpOME + H2O + NADP+  (endoplasmic reticulum)
   Genes: CYP3A43 or CYP2D6 or CYP3A5 or CYP2E1 or CYP2J2 or CYP1B1 or CYP2C9 or CYP2C8 or CYP1A1 or CYP1A2 or CYP4B1 or CYP2U1 or CYP3A4 or CYP2C19 or CYP2S1 or CYP4F11 or CYP4Z1 or CYP4F12 or CYP4F8 or CYP2B6 or CYP2F1 or CYP2A13 or CYP2A7 or CYP2A6

23. 9(10)-EpOME hydrolase, EC 3.3.2.9, 3.3.2.10
   9(10)-EpOME + H2O ⇌ 9,10-hydroxyoctadec-12(Z)-enoate  (endoplasmic reticulum)
   Genes: EPHX2 or EPHX1
   Evidence: PMID 10933884

24. glucuronosyltransferase (9,10-hydroxyoctadec-12(Z)-enoate), EC 2.4.1.17
   9,10-hydroxyoctadec-12(Z)-enoate + UDP-glucuronate → 9-hydroxy-10-O-D-glucuronoside-(12Z)-octadecenoate + H+ + UDP  (endoplasmic reticulum)
   Genes: UGT2B10 or UGT2A3 or UGT2B28 or UGT3A1 or UGT2B4 or UGT1A6 or UGT3A2 or UGT2B7 or UGT2A1 or UGT2B15 or UGT2B17 or UGT2B11 or UGT1A5 or UGT1A9 or UGT1A1 or UGT1A8 or UGT1A10 or UGT1A3 or UGT1A7 or UGT1A4
   Evidence: PMID 10933884

25. glucuronosyltransferase (9,10-hydroxyoctadec-12(Z)-enoate), EC 2.4.1.17
   9,10-hydroxyoctadec-12(Z)-enoate + UDP-glucuronate → 10-hydroxy-octadec-(12Z)-enoate-9-beta-D-glucuronide + H+ + UDP  (endoplasmic reticulum)
   Genes: UGT2B10 or UGT2A3 or UGT2B28 or UGT3A1 or UGT2B4 or UGT1A6 or UGT3A2 or UGT2B7 or UGT2A1 or UGT2B15 or UGT2B17 or UGT2B11 or UGT1A5 or UGT1A9 or UGT1A1 or UGT1A8 or UGT1A10 or UGT1A3 or UGT1A7 or UGT1A4
   Evidence: PMID 10933884

26. unspecific monooxygenase (linoleate), EC 1.14.14.1
   H+ + linoleate + NADPH + O2 → 12(13)-EpOME + H2O + NADP+  (cytosol)
   Genes: CYP3A43 or CYP2D6 or CYP3A5 or CYP2E1 or CYP2J2 or CYP1B1 or CYP2C9 or CYP2C8 or CYP1A1 or CYP1A2 or CYP4B1 or CYP2U1 or CYP3A4 or CYP2C19 or CYP2S1 or CYP4F11 or CYP4Z1 or CYP4F12 or CYP4F8 or CYP2B6 or CYP2F1 or CYP2A13 or CYP2A7 or CYP2A6

27. microsomal epoxide hydrolase (12(13)-EpOME), EC 3.3.2.9, 3.3.2.10
   12(13)-EpOME + H2O ⇌ 12,13-hydroxyoctadec-9(z)-enoate  (cytosol)
   Genes: EPHX2 or EPHX1
   Evidence: PMID 10933884

28. unspecific monooxygenase (linoleate), EC 1.14.14.1
   H+ + linoleate + NADPH + O2 → 12(13)-EpOME + H2O + NADP+  (endoplasmic reticulum)
   Genes: CYP3A43 or CYP2D6 or CYP3A5 or CYP2E1 or CYP2J2 or CYP1B1 or CYP2C9 or CYP2C8 or CYP1A1 or CYP1A2 or CYP4B1 or CYP2U1 or CYP3A4 or CYP2C19 or CYP2S1 or CYP4F11 or CYP4Z1 or CYP4F12 or CYP4F8 or CYP2B6 or CYP2F1 or CYP2A13 or CYP2A7 or CYP2A6

29. microsomal epoxide hydrolase (12(13)-EpOME), EC 3.3.2.9, 3.3.2.10
   12(13)-EpOME + H2O ⇌ 12,13-hydroxyoctadec-9(z)-enoate  (endoplasmic reticulum)
   Genes: EPHX2 or EPHX1
   Evidence: PMID 10933884

30. glucuronosyltransferase (12,13-hydroxyoctadec-9(z)-enoate), EC 2.4.1.17
   12,13-hydroxyoctadec-9(z)-enoate + UDP-glucuronate → 12-hydroxy-13-O-D-glucuronoside-octadec-(9Z)-enoate + H+ + UDP  (endoplasmic reticulum)
   Genes: UGT2B10 or UGT2A3 or UGT2B28 or UGT3A1 or UGT2B4 or UGT1A6 or UGT3A2 or UGT2B7 or UGT2A1 or UGT2B15 or UGT2B17 or UGT2B11 or UGT1A5 or UGT1A9 or UGT1A1 or UGT1A8 or UGT1A10 or UGT1A3 or UGT1A7 or UGT1A4
   Evidence: PMID 10933884

31. glucuronosyltransferase (12,13-hydroxyoctadec-9(z)-enoate), EC 2.4.1.17
   12,13-hydroxyoctadec-9(z)-enoate + UDP-glucuronate → 12-O-D-glucuronoside-13-hydroxyoctadec-(9Z)-enoate + H+ + UDP  (endoplasmic reticulum)
   Genes: UGT2B10 or UGT2A3 or UGT2B28 or UGT3A1 or UGT2B4 or UGT1A6 or UGT3A2 or UGT2B7 or UGT2A1 or UGT2B15 or UGT2B17 or UGT2B11 or UGT1A5 or UGT1A9 or UGT1A1 or UGT1A8 or UGT1A10 or UGT1A3 or UGT1A7 or UGT1A4
   Evidence: PMID 10933884

32. 12,13-epoxy-9-alkoxy-(10E)-octadecenoate to octanoate radical conversion
   12,13-epoxy-9-alkoxy-(10E)-octadecenoate + H+ ⇌ octanoate radical + trans-4,5-epoxy-(2E)-decenal  (cytosol)
   Evidence: PMID 11742529

33. 12,13-epoxy-9-alkoxy-(10E)-octadecenoate hydrolysis
   12,13-epoxy-9-alkoxy-(10E)-octadecenoate + H2O → 9,10-12,13-diepoxy-octadecanoate + hydroxide  (cytosol)
   Evidence: PMID 11686005, 11408659

34. 9,10-12,13-diepoxy-octadecanoate to 1-hydroperoxy-8-carboxyoctyl... conversion
   9,10-12,13-diepoxy-octadecanoate + O2 → 1-hydroperoxy-8-carboxyoctyl-3,4-epoxynon-(2E)-enyl-ether  (cytosol)
   Evidence: PMID 11686005, 11408659

35. enoyl-CoA hydratase (9,10-12,13-diepoxy-octadecanoate), EC 4.2.1.17
   9,10-12,13-diepoxy-octadecanoate → 12,13-epoxy-9-alkoxy-(10E)-octadecenoate + H+  (cytosol)
   Evidence: PMID 11408659, 11686005

Genes: PTGS2, PTGS1, ALOX15, ALOX15B, GPX7, PRDX6, GPX8, GPX4, GPX2, GPX6, GPX3, GPX5, GPX1, CYP3A43, CYP2D6, CYP3A5, CYP2E1, CYP2J2, CYP1B1, CYP2C9, CYP2C8, CYP1A1, CYP1A2, CYP4B1, CYP2U1, CYP3A4, CYP2C19, CYP2S1, CYP4F11, CYP4Z1, CYP4F12, CYP4F8, CYP2B6, CYP2F1, CYP2A13, CYP2A7, CYP2A6, EPHX2, EPHX1, UGT2B10, UGT2A3, UGT2B28, UGT3A1, UGT2B4, UGT1A6, UGT3A2, UGT2B7, UGT2A1, UGT2B15, UGT2B17, UGT2B11, UGT1A5, UGT1A9, UGT1A1, UGT1A8, UGT1A10, UGT1A3, UGT1A7, UGT1A4

Subsystem: Linoleate metabolism